Pathway: Sulfur cycle - Streptomyces pluripotens
KEGG pathway splu01320
Organism: Streptomyces pluripotens (Prokaryotes > Bacteria > Actinomycetota > Streptomyces)
The steps and any description are KEGG's general ones. This genome's genes are matched to them by orthology.
Class: Pathway map

Sulfur is one of the six most common chemical elements CHNOPS that constitute living organisms. This map shows a biogeochemical cycle of sulfur compounds and how different microorganisms are responsible for chemical transformations under different environments including atmospheric, hydrospheric and lithospheric environments. Details of chemical reactions and responsible enzymes are shown in map00920 for Sulfur metabolism. Here chemical transformations are represented by KEGG modules, including sulfur reduction from elemental sulfur to hydrogen sulfide by sulfur-reducing bacteria and archaea, sulfide oxidation from hydrogen sulfide to elemental sulfur by sulfur-oxidizing phototrophs, sulfur oxidataion from thiosulfate to sulfate by sulfur-oxidizing chemotrophs, dissimilatory sulfate reduction by sulfate-reducing bacteria and archaea, and assimilatory sulfate reduction by both prokaryotes and eukaryotes excluding animals.

## Assimilatory sulfate reduction, sulfate => H2S (module M00176, complete in this genome)
1. Sulfate => Adenylyl sulfate. ATP + Sulfate <=> Diphosphate + Adenylyl sulfate (R00529, EC 2.7.7.4). Catalysed by sulfate adenylyltransferase subunit 1: LK06_026820; sulfate adenylyltransferase subunit 2: LK06_026825.
2. Adenylyl sulfate => 3'-Phosphoadenylyl sulfate. ATP + Adenylyl sulfate <=> ADP + 3'-Phosphoadenylyl sulfate (R00509, EC 2.7.1.25). Catalysed by adenylylsulfate kinase: LK06_026830.
3. 3'-Phosphoadenylyl sulfate => Sulfite. Thioredoxin + 3'-Phosphoadenylyl sulfate <=> Thioredoxin disulfide + Sulfite + Adenosine 3',5'-bisphosphate (R02021, EC 1.8.4.8). Catalysed by phosphoadenosine phosphosulfate reductase: LK06_026835.
4. Sulfite => Hydrogen sulfide. Hydrogen sulfide + 6 Oxidized ferredoxin + 3 H2O <=> Sulfite + 6 Reduced ferredoxin + 6 H+ (R00859, EC 1.8.7.1). Catalysed by sulfite reductase (ferredoxin): LK06_026845.

## Further reactions
* Hydrogen sulfide => L-Cysteine. O-Acetyl-L-serine + Hydrogen sulfide <=> L-Cysteine + Acetate (R00897, EC 2.5.1.47). Catalysed by cysteine synthase: LK06_027095, LK06_029930.

## Other genes on the map
* LK06_018800: DoxX family protein [K16937; EC 1.8.5.2]
* LK06_020175: hypothetical protein [K16937; EC 1.8.5.2]
* LK06_030030: hypothetical protein [K16937; EC 1.8.5.2]

## Modules complete in this genome
* Assimilatory sulfate reduction, sulfate => H2S (M00176)
